Carbohydrate Metabolism in an organism or community that the file does not name
Subsystem of SRR9220216.asm1 (Gibbons-Lab/2021_microbiome_course_data), a genome-scale metabolic model of an organism or community that the file does not name. It holds 10 reactions and 8 genes.
The model file names no subsystems; reactions are grouped by the subsystem or pathway that their identifiers have in BiGG, VMH, KEGG or MetaCyc, so a group may be only a fragment of its pathway.

reaction | equation | compartment | EC | gene rule | PMID
6PGALSZ_1: 6-phospho-beta-galactosidase | H2O + Lactose-6-phosphate <=> D-Galactose 6-phosphate + Beta-D-Glucose | cytosol | - | k141_71_55 | -
GLCBPP: ATP D-glucose 6-phosphotransferase | ATP + Beta-D-Glucose => ADP + Beta D glucose 6 phosphate + H+ | cytosol | - | k141_277_30 | -
AB6PGH_1: Arbutin 6-phosphate glucohydrolase | Arbutin 6-phosphate + H2O => Beta D glucose 6 phosphate + Hydroquinone | cytosol | - | k141_123_24 | -
ACOAM: Acetate CoA ligase AMP-forming | Acetate + ATP => Acetyl adenylate + Diphosphate | cytosol | - | k141_119_112 | -
AACLAM: Acetyl adenylate CoA ligase AMP-forming | Acetyl adenylate + Coenzyme A <=> Acetyl-CoA + AMP | cytosol | - | k141_119_112 | -
HEX1_1: Hexokinase (D-glucose:ATP) | ATP + D-Glucose => ADP + D-Glucose 6-phosphate + H+ | cytosol | - | k141_277_30 | -
HEX7_1: Hexokinase (D-fructose:ATP) | ATP + D-Fructose => ADP + D-Fructose 6-phosphate + H+ | cytosol | - | k141_208_24 | -
NADS1_1: NAD synthase (nh3) | ATP + Deamino-NAD+ + Ammonium => AMP + Nicotinamide adenine dinucleotide + Diphosphate + H+ | cytosol | - | k141_119_48 | -
RBK2: Ribokinase reversible | ATP + D-Ribose => ADP + Alpha-D-Ribose 5-phosphate + H+ | cytosol | - | k141_73_6 | -
T6PK: Tagatose-6-phosphate kinase | ATP + D-Tagatose 6-phosphate => ADP + D-Tagatose 1,6-biphosphate + H+ | cytosol | - | k141_208_22 | -